Enterobacter-Hormaechei (paromita98/RECONSTRUCTION-OF-GENOME-SCALE-METABOLIC-MODEL): ubiquinol-6 biosynthesis from 4-hydroxybenzoate (eukaryotic)
Organism: Enterobacter hormaechei
13 reactions and 4 genes.

1. S-adenosyl-L-methionine:3-hexaprenyl-4,5-dihydroxylate O-methyltransferase (rxn03224_c0), EC 2.1.1.114
   S-Adenosyl-L-methionine + 3-Hexaprenyl-4,5-dihydroxybenzoate ⇌ H+ + S-Adenosyl-homocysteine + 3-Hexaprenyl-4-hydroxy-5-methoxybenzoate  (cytosol)
   Genes: NZ_CP035385_1_3244490_3245215

2. S-adenosyl-L-methionine:2-nonaprenyl-3-methyl-5-hydroxy-6-methoxy-1,4-benzoquinone 3-O-methyltransferase (rxn05003_c0), EC 2.1.1.64
   S-Adenosyl-L-methionine + 3-Demethylubiquinone-9 ⇌ S-Adenosyl-homocysteine + Ubiquinone-9  (cytosol)
   Genes: NZ_CP035385_1_3244493_3245200

3. 5-demethylubiquinone-8 methyltransferase (rxn08353_c0), EC 2.1.1.64
   S-Adenosyl-L-methionine + 2-Octaprenyl-3-methyl-5-hydroxy-6-methoxy-1,4-benzoquinol ⇌ H+ + S-Adenosyl-homocysteine + Ubiquinol-8  (cytosol)
   Genes: NZ_CP035385_1_3244493_3245200

4. 3-demethylubiquinone-9 3-o-methyltransferase (rxn11946_c0), EC 2.1.1.64
   S-Adenosyl-L-methionine + 2-Octaprenyl-3-methyl-5-hydroxy-6-methoxy-1,4-benzoquinone ⇌ H+ + S-Adenosyl-homocysteine + Ubiquinone-8  (cytosol)
   Genes: NZ_CP035385_1_3244493_3245200

5. S-adenosyl-L-methionine:2-hexaprenyl-3-methyl-5-hydroxy-6-methoxy-1,4-benzoquinone 3-O-methyltransferase (rxn13186_c0), EC 2.1.1.114
   S-Adenosyl-L-methionine + 2-Hexaprenyl-3-methyl-5-hydroxy-6-methoxy-1,4-benzoquinone ⇌ S-Adenosyl-homocysteine + Ubiquinone-6  (cytosol)
   Genes: NZ_CP035385_1_3244490_3245215

6. S-adenosyl-L-methionine:3-Polyprenyl-4,5-dihydroxylate5-O-methyltransferase (rxn14042_c0), EC 2.1.1.114
   S-Adenosyl-L-methionine + 3-Polyprenyl-4,5-dihydroxybenzoate ⇌ H+ + S-Adenosyl-homocysteine + 3-Polyprenyl-4-hydroxy-5-methoxybenzoate  (cytosol)
   Genes: NZ_CP035385_1_3244490_3245215

7. R08781 (rxn15785_c0), EC 2.1.1.64
   S-Adenosyl-L-methionine + 2-Polyprenyl-3-methyl-5-hydroxy-6-methoxy-1,4-benzoquinone ⇌ H+ + S-Adenosyl-homocysteine + Q  (cytosol)
   Genes: NZ_CP035385_1_3244493_3245200

8. rxn03391 (rxn03391_c0), EC 2.1.1.201
   S-Adenosyl-L-methionine + 2-Hexaprenyl-6-methoxy-1,4-benzoquinone → H+ + S-Adenosyl-homocysteine + 2-Hexaprenyl-3-methyl-6-methoxy-1,4-benzoquinone  (cytosol)
   Genes: NZ_CP035385_1_210715_211467

9. rxn03397_c0, EC 2.1.1.201
   S-Adenosyl-L-methionine + 2-Octaprenyl-6-methoxy-1,4-benzoquinone → H+ + S-Adenosyl-homocysteine + 2-Octaprenyl-3-methyl-6-methoxy-1,4-benzoquinone  (cytosol)
   Genes: NZ_CP035385_1_210715_211467

10. rxn03894 (rxn03894_c0), EC 2.5.1.39
   4-Hydroxybenzoate + all-trans-Hexaprenyl diphosphate → PPi + H+ + 3-Hexaprenyl-4-hydroxybenzoate  (cytosol)
   Genes: NZ_CP035385_1_312536_313396

11. solanesyl-diphosphate:4-hydroxybenzoate nonaprenyltransferase (rxn05034_c0), EC 2.5.1.39
   4-Hydroxybenzoate + Solanesyl diphosphate → PPi + H+ + Nonaprenyl-4-hydroxybenzoate  (cytosol)
   Genes: NZ_CP035385_1_312536_313396

12. 2-Octaprenyl-6-methoxy-benzoquinol methylase (rxn09039_c0), EC 2.1.1.201
   S-Adenosyl-L-methionine + 2-Octaprenyl-6-methoxy-1,4-benzoquinol → H+ + S-Adenosyl-homocysteine + 2-Octaprenyl3-methyl-6-methoxy- 1,4-benzoquinol  (cytosol)
   Genes: NZ_CP035385_1_210715_211467

13. R08774 (rxn15783_c0), EC 2.1.1.201
   S-Adenosyl-L-methionine + 2-Polyprenyl-6-methoxy-1,4-benzoquinone → H+ + S-Adenosyl-homocysteine + 2-Polyprenyl-3-methyl-6-methoxy-1,4-benzoquinone  (cytosol)
   Genes: NZ_CP035385_1_210715_211467